Nicotinate and nicotinamide metabolism in Limosilactobacillus reuteri
Subsystem of 1598.864 (emmamglass/ProbioticsAndWomensHealth), a genome-scale metabolic model of Limosilactobacillus reuteri. It holds 16 reactions and 21 genes.
The model file names no subsystems; reactions are grouped by the subsystem or pathway that their identifiers have in BiGG, VMH, KEGG or MetaCyc, so a group may be only a fragment of its pathway.
Identifiers like lre:Lreu_0573 are KEGG genes, often of other species, which seem to stand in for this genome's matching genes.

reaction | equation | compartment | EC | gene rule | PMID
rxn38696_c: Rxnbwi-19.X | ATP + NAD ⇌ NADP + ADP + H+ | cytosol | 2.7.1.23 | lre:Lreu_0573 | -
rxn20661_c: Quinolinate Synthase | Iminoaspartate + Glycerone-phosphate → Quinolinate + 2 H2O + Phosphate + H+ | cytosol | 2.5.1.72 | saga:M5M_19155 | -
rxn38181_c: NAD diphosphatase | H2O + NAD → AMP + 2 H+ + Nicotinamide ribonucleotide | cytosol | 3.6.1.22, 3.6.1.9 | rhi:NGR_c13030 | -
rxn35311_c: Atp:Nicotinamide-Nucleotide Adenylyltransferase, Nucleus | Nicotinamide ribonucleotide + ATP ⇌ NAD + PPi | cytosol | 2.7.7.1, 2.7.7.18 | rsn:RSPO_m01153 or mul:MUL_3692 or bub:BW23_3331 or smf:Smon_0517 or lre:Lreu_1235 or clt:CM240_1495 | -
rxn30860_c: Nicotinamide ribonucleotide phosphohydrolase | H2O + Nicotinamide ribonucleotide ⇌ Phosphate + N-Ribosylnicotinamide | cytosol | 3.1.3.5 | bana:BARAN1_0251 or lre:Lreu_1029 | -
rxn15165_c: N-ribosylnicotinamide ribohydrolase | N-Ribosylnicotinamide + H2O → beta-D-Ribofuranose + H+ + Nicotinamide | cytosol | 3.2.2.-, 3.2.2.1 | ppe:PEPE_0161 or lre:Lreu_1658 or maru:FIU81_09755 | -
rxn38280_c: Nicotinamidase | Nicotinamide + H2O ⇌ Niacin + NH3 | cytosol | 3.5.1.19, 3.5.1.4 | tep:TepRe1_1603 | -
rxn31946_c: Nicotinate Phosphoribosyltransferase | PPi + Nicotinate ribonucleotide ⇌ PRPP + Niacin | cytosol | 2.4.2.11 | lre:Lreu_0284 or aaxa:NCTC10138_01451 or lre:Lreu_0155 | -
rxn01647_c: Nicotinate D-ribonucleoside:orthophosphate ribosyltransferase | Nicotinate D-ribonucleoside + Phosphate ⇌ H+ + Niacin + Ribose 1-phosphate | cytosol | 2.4.2.1 | lre:Lreu_0114 | -
rxn01646_c: N-Ribosylnicotinamide:orthophosphate ribosyltransferase | Phosphate + N-Ribosylnicotinamide ⇌ H+ + Nicotinamide + Ribose 1-phosphate | cytosol | 2.4.2.1 | lre:Lreu_0114 | -
rxn01671_c: ATP:N-ribosylnicotinamide 5'-phosphotransferase | ATP + N-Ribosylnicotinamide ⇌ ADP + H+ + Nicotinamide ribonucleotide | cytosol | 2.7.1.22 | smf:Smon_0517 | -
rxn01669_c: Nicotinamide-D-ribonucleotide amidohydrolase | H2O + Nicotinamide ribonucleotide ⇌ NH3 + Nicotinate ribonucleotide | cytosol | 3.5.1.42 | lre:Lreu_0522 | -
rxn35310_c: Atp:Nicotinamide-Nucleotide Adenylyltransferase, Nucleus | Nicotinate ribonucleotide + ATP → Deamido-NAD + PPi | cytosol | 2.7.7.1, 2.7.7.18 | rsn:RSPO_m01153 or mul:MUL_3692 or bub:BW23_3331 or smf:Smon_0517 or lre:Lreu_1235 or clt:CM240_1495 | -
rxn32216_c: Nad(+) Synthetase | ATP + NH3 + Deamido-NAD → NAD + PPi + AMP + 2 H+ | cytosol | 6.3.1.5, 6.3.5.1 | lre:Lreu_0285 | -
rxn02154_c: Deamino-NAD+ nucleotidohydrolase | H2O + Deamido-NAD ⇌ AMP + 2 H+ + Nicotinate ribonucleotide | cytosol | 3.6.1.22, 3.6.1.9 | rhi:NGR_c13030 | -
rxn02400_c: Nicotinate D-ribonucleotide phosphohydrolase | H2O + Nicotinate ribonucleotide → Nicotinate D-ribonucleoside + Phosphate | cytosol | 3.1.3.5 | bana:BARAN1_0251 or lre:Lreu_1029 | -

Genes: rsn:RSPO_m01153, mul:MUL_3692, bub:BW23_3331, smf:Smon_0517, lre:Lreu_1235, clt:CM240_1495, tep:TepRe1_1603, lre:Lreu_0573, ppe:PEPE_0161, lre:Lreu_1658, maru:FIU81_09755, lre:Lreu_0285, bana:BARAN1_0251, lre:Lreu_1029, saga:M5M_19155, lre:Lreu_0284, aaxa:NCTC10138_01451, lre:Lreu_0155, lre:Lreu_0522, rhi:NGR_c13030, lre:Lreu_0114